Pathway: Metabolic pathways - Rhizobium oryzihabitans (part 4 of 8)
KEGG pathway roy01100
Organism: Rhizobium oryzihabitans (Prokaryotes > Bacteria > Alphaproteobacteria > Rhizobium)
Derived from the reference map by orthology, which does not show that the pathway is active here.

Cobalamin biosynthesis, cobyrinate a,c-diamide => cobalamin (module M00122, partly present):
(6) New starting compound: Dimethylbenzimidazole <=> N1-(5-Phospho-alpha-D-ribosyl)-5,6-dimethylbenzimidazole. Nicotinate D-ribonucleotide + Dimethylbenzimidazole <=> Nicotinate + N1-(5-Phospho-alpha-D-ribosyl)-5,6-dimethylbenzimidazole + H+ (R04148, EC 2.4.2.21). Catalysed by nicotinate-nucleotide--dimethylbenzimidazole phosphoribosyltransferase: cobT (G3A56_00620).
(7) N1-(5-Phospho-alpha-D-ribosyl)-5,6-dimethylbenzimidazole <=> alpha-Ribazole. Reaction R04594. No gene is listed for this step.
(8) Adenosine-GDP-cobinamide + alpha-Ribazole <=> Cobamide coenzyme. Reaction R05223. No gene is listed for this step.

Pimeloyl-ACP biosynthesis, BioC-BioH pathway, malonyl-ACP => pimeloyl-ACP (module M00572, partly present):
(1) Malonyl-[acyl-carrier protein] <=> Malonyl-[acp] methyl ester. Reaction R09543. No gene is listed for this step.
(2) Malonyl-[acp] methyl ester <=> 3-Ketoglutaryl-[acp] methyl ester. Malonyl-[acp] methyl ester + Malonyl-[acyl-carrier protein] <=> 3-Ketoglutaryl-[acp] methyl ester + CO2 + Acyl-carrier protein (R10115, EC 2.3.1.179, 2.3.1.41). Catalysed by 3-oxoacyl-[acyl-carrier-protein] synthase I: fabB; 3-oxoacyl-[acyl-carrier-protein] synthase II: G3A56_03145, G3A56_03150, fabF.
(3) 3-Ketoglutaryl-[acp] methyl ester <=> 3-Hydroxyglutaryl-[acp] methyl ester. 3-Ketoglutaryl-[acp] methyl ester + NADPH + H+ <=> 3-Hydroxyglutaryl-[acp] methyl ester + NADP+ (R10116, EC 1.1.1.100). Catalysed by 3-oxoacyl-[acyl-carrier protein] reductase: fabG, G3A56_05860, G3A56_22030.
(4) 3-Hydroxyglutaryl-[acp] methyl ester <=> Enoylglutaryl-[acp] methyl ester. 3-Hydroxyglutaryl-[acp] methyl ester <=> Enoylglutaryl-[acp] methyl ester + H2O (R10117, EC 4.2.1.59). Catalysed by 3-hydroxyacyl-[acyl-carrier-protein] dehydratase: G3A56_03140, fabZ.
(5) Enoylglutaryl-[acp] methyl ester <=> Glutaryl-[acp] methyl ester. Enoylglutaryl-[acp] methyl ester + NADPH + H+ <=> Glutaryl-[acp] methyl ester + NADP+ (R10118, EC 1.3.1.10). Catalysed by enoyl-[acyl-carrier protein] reductase I: fabI.
(6) Glutaryl-[acp] methyl ester <=> 3-Ketopimeloyl-[acp] methyl ester. Glutaryl-[acp] methyl ester + Malonyl-[acyl-carrier protein] <=> 3-Ketopimeloyl-[acp] methyl ester + CO2 + Acyl-carrier protein (R10119, EC 2.3.1.179, 2.3.1.41). Catalysed by 3-oxoacyl-[acyl-carrier-protein] synthase I: fabB; 3-oxoacyl-[acyl-carrier-protein] synthase II: G3A56_03145, G3A56_03150, fabF.
(7) 3-Ketopimeloyl-[acp] methyl ester <=> 3-Hydroxypimeloyl-[acp] methyl ester. 3-Ketopimeloyl-[acp] methyl ester + NADPH + H+ <=> 3-Hydroxypimeloyl-[acp] methyl ester + NADP+ (R10120, EC 1.1.1.100). Catalysed by 3-oxoacyl-[acyl-carrier protein] reductase: fabG, G3A56_05860, G3A56_22030.
(8) 3-Hydroxypimeloyl-[acp] methyl ester <=> Enoylpimeloyl-[acp] methyl ester. 3-Hydroxypimeloyl-[acp] methyl ester <=> Enoylpimeloyl-[acp] methyl ester + H2O (R10121, EC 4.2.1.59). Catalysed by 3-hydroxyacyl-[acyl-carrier-protein] dehydratase: G3A56_03140, fabZ.
(9) Enoylpimeloyl-[acp] methyl ester <=> Pimeloyl-[acyl-carrier protein] methyl ester. Enoylpimeloyl-[acp] methyl ester + NADPH + H+ <=> Pimeloyl-[acyl-carrier protein] methyl ester + NADP+ (R10122, EC 1.3.1.10). Catalysed by enoyl-[acyl-carrier protein] reductase I: fabI.
(10) Pimeloyl-[acyl-carrier protein] methyl ester <=> Pimeloyl-[acyl-carrier protein]. Reaction R09725. No gene is listed for this step.

Phenylacetate degradation, phenylaxetate => acetyl-CoA/succinyl-CoA (module M00878, partly present):
(1) Phenylacetic acid <=> Phenylacetyl-CoA. ATP + Phenylacetic acid + CoA <=> AMP + Diphosphate + Phenylacetyl-CoA (R02539, EC 6.2.1.30). Catalysed by phenylacetate-CoA ligase: paaF (G3A56_21915).
(2) Phenylacetyl-CoA <=> 2-(1,2-Epoxy-1,2-dihydrophenyl)acetyl-CoA. Phenylacetyl-CoA + Oxygen + NADPH + H+ <=> 2-(1,2-Epoxy-1,2-dihydrophenyl)acetyl-CoA + H2O + NADP+ (R09838, EC 1.14.13.149). Catalysed by ring-1,2-phenylacetyl-CoA epoxidase subunit PaaA: paaA (G3A56_21875), G3A56_21900; ring-1,2-phenylacetyl-CoA epoxidase subunit PaaB: paaB (G3A56_21880); ring-1,2-phenylacetyl-CoA epoxidase subunit PaaC: paaC (G3A56_21885); ring-1,2-phenylacetyl-CoA epoxidase subunit PaaD: paaJ (G3A56_21890); ring-1,2-phenylacetyl-CoA epoxidase subunit PaaE: paaK (G3A56_21895).
(3) 2-(1,2-Epoxy-1,2-dihydrophenyl)acetyl-CoA <=> 2-Oxepin-2(3H)-ylideneacetyl-CoA (R09837, EC 5.3.3.18). Catalysed by 2-(1,2-epoxy-1,2-dihydrophenyl)acetyl-CoA isomerase: paaB (G3A56_21925).
(4) 2-Oxepin-2(3H)-ylideneacetyl-CoA <=> 3-Oxo-5,6-dehydrosuberyl-CoA semialdehyde. 2-Oxepin-2(3H)-ylideneacetyl-CoA + H2O <=> 3-Oxo-5,6-dehydrosuberyl-CoA semialdehyde (R09836, EC 3.3.2.12). Catalysed by oxepin-CoA hydrolase / 3-oxo-5,6-dehydrosuberyl-CoA semialdehyde dehydrogenase: paaZ (G3A56_21905).
(5) 3-Oxo-5,6-dehydrosuberyl-CoA semialdehyde <=> 3-Oxo-5,6-dehydrosuberyl-CoA. 3-Oxo-5,6-dehydrosuberyl-CoA semialdehyde + NADP+ + H2O <=> 3-Oxo-5,6-dehydrosuberyl-CoA + NADPH + H+ (R09820, EC 1.2.1.91). Catalysed by oxepin-CoA hydrolase / 3-oxo-5,6-dehydrosuberyl-CoA semialdehyde dehydrogenase: paaZ.
(6) 3-Oxo-5,6-dehydrosuberyl-CoA <=> 5-Carboxy-2-pentenoyl-CoA. 3-Oxo-5,6-dehydrosuberyl-CoA + CoA <=> 5-Carboxy-2-pentenoyl-CoA + Acetyl-CoA (R09839, EC 2.3.1.223). Catalysed by 2-(1,2-epoxy-1,2-dihydrophenyl)acetyl-CoA isomerase: paaB.
(7) 5-Carboxy-2-pentenoyl-CoA <=> (3S)-3-Hydroxyadipyl-CoA. 5-Carboxy-2-pentenoyl-CoA + H2O <=> (3S)-3-Hydroxyadipyl-CoA (R06942, EC 4.2.1.17). Catalysed by enoyl-CoA hydratase: G3A56_09850.
(8) (3S)-3-Hydroxyadipyl-CoA <=> 3-Oxoadipyl-CoA. (3S)-3-Hydroxyadipyl-CoA + NAD+ <=> 3-Oxoadipyl-CoA + NADH + H+ (R06941, EC 1.1.1.157). Catalysed by 3-hydroxybutyryl-CoA dehydrogenase: G3A56_19765.
(9) 3-Oxoadipyl-CoA <=> Succinyl-CoA. Reaction R00829. No gene is listed for this step.

Ethylmalonyl pathway (module M00373, partly present):
(1) Acetyl-CoA <=> Acetoacetyl-CoA. Reaction R00238 (G3A56_08570, G3A56_11950, G3A56_19180), as in step 28 of module M00087.
(2) Acetoacetyl-CoA <=> (R)-3-Hydroxybutanoyl-CoA. (R)-3-Hydroxybutanoyl-CoA + NADP+ <=> Acetoacetyl-CoA + NADPH + H+ (R01977, EC 1.1.1.36). Catalysed by acetoacetyl-CoA reductase: phbB (G3A56_11945).
(3) (R)-3-Hydroxybutanoyl-CoA <=> Crotonoyl-CoA. (R)-3-Hydroxybutanoyl-CoA <=> Crotonoyl-CoA + H2O (R03027, EC 4.2.1.55). Catalysed by 3-hydroxybutyryl-CoA dehydratase: G3A56_21005, G3A56_21010.
(4) Crotonoyl-CoA <=> (2S)-Ethylmalonyl-CoA. Reaction R09291. No gene is listed for this step.
(5) (2S)-Ethylmalonyl-CoA <=> (2R)-Ethylmalonyl-CoA (R09979, EC 5.1.99.1). Catalysed by methylmalonyl-CoA/ethylmalonyl-CoA epimerase: mce.
(6) (2R)-Ethylmalonyl-CoA <=> (2S)-Methylsuccinyl-CoA. Reaction R09292. No gene is listed for this step.
(7) (2S)-Methylsuccinyl-CoA <=> 2-Methylfumaryl-CoA. Reaction R09293. No gene is listed for this step.
(8) 2-Methylfumaryl-CoA <=> L-erythro-3-Methylmalyl-CoA. Reaction R05076. No gene is listed for this step.
(9) L-erythro-3-Methylmalyl-CoA <=> Propanoyl-CoA + Glyoxylate. Reaction R00934. No gene is listed for this step.
(10) Glyoxylate <=> L-Malyl-CoA. Reaction R00473. No gene is listed for this step.
(11) L-Malyl-CoA <=> (S)-Malate. Reaction R10612. No gene is listed for this step.
(12) From the product of step 9: Propanoyl-CoA <=> (S)-Methylmalonyl-CoA. Reaction R01859 (G3A56_19695, G3A56_19710, G3A56_21570), as in step 1 of module M00741.
(13) (S)-Methylmalonyl-CoA <=> (R)-Methylmalonyl-CoA. Reaction R02765 (mce), as in step 2 of module M00741.
(14) (R)-Methylmalonyl-CoA <=> Succinyl-CoA. Reaction R00833 (scpA), as in step 3 of module M00741.

Riboflavin biosynthesis, plants and bacteria, GTP => riboflavin/FMN/FAD (module M00125, partly present):
(1) GTP <=> 2,5-Diamino-6-(5-phospho-D-ribosylamino)pyrimidin-4(3H)-one. GTP + 4 H2O <=> Formate + 2,5-Diamino-6-(5-phospho-D-ribosylamino)pyrimidin-4(3H)-one + 2 Orthophosphate (R00425, EC 3.5.4.25). Catalysed by 3,4-dihydroxy 2-butanone 4-phosphate synthase / GTP cyclohydrolase II: ribB (G3A56_07060).
(2) 2,5-Diamino-6-(5-phospho-D-ribosylamino)pyrimidin-4(3H)-one <=> 5-Amino-6-(5'-phosphoribosylamino)uracil. Reaction R03459. No gene is listed for this step.
(3) 5-Amino-6-(5'-phosphoribosylamino)uracil <=> 5-Amino-6-(5'-phospho-D-ribitylamino)uracil. Reaction R03458. No gene is listed for this step.
(4) 5-Amino-6-(5'-phospho-D-ribitylamino)uracil <=> 5-Amino-6-(1-D-ribitylamino)uracil. Reaction R07280. No gene is listed for this step.
(5) New starting compound: D-Ribulose 5-phosphate <=> L-3,4-Dihydroxybutan-2-one 4-phosphate. D-Ribulose 5-phosphate <=> L-3,4-Dihydroxybutan-2-one 4-phosphate + Formate (R07281, EC 4.1.99.12). Catalysed by 3,4-dihydroxy 2-butanone 4-phosphate synthase: ribB (G3A56_00600); 3,4-dihydroxy 2-butanone 4-phosphate synthase / GTP cyclohydrolase II: ribB.
(6) 5-Amino-6-(1-D-ribitylamino)uracil + L-3,4-Dihydroxybutan-2-one 4-phosphate <=> 6,7-Dimethyl-8-(D-ribityl)lumazine. 5-Amino-6-(1-D-ribitylamino)uracil + L-3,4-Dihydroxybutan-2-one 4-phosphate <=> 6,7-Dimethyl-8-(D-ribityl)lumazine + 2 H2O + Orthophosphate (R04457, EC 2.5.1.78). Catalysed by 6,7-dimethyl-8-ribityllumazine synthase: G3A56_04965.
(7) 6,7-Dimethyl-8-(D-ribityl)lumazine <=> Riboflavin. 2 6,7-Dimethyl-8-(D-ribityl)lumazine <=> Riboflavin + 5-Amino-6-(1-D-ribitylamino)uracil (R00066, EC 2.5.1.9). Catalysed by riboflavin synthase: G3A56_04975.
(8) Riboflavin <=> FMN. ATP + Riboflavin <=> ADP + FMN (R00549, EC 2.7.1.26). Catalysed by riboflavin kinase / FMN adenylyltransferase: G3A56_07665.
(9) FMN <=> FAD. ATP + FMN <=> Diphosphate + FAD (R00161, EC 2.7.7.2). Catalysed by riboflavin kinase / FMN adenylyltransferase: G3A56_07665.

De novo pyrimidine biosynthesis, glutamine (+ PRPP) => UMP (module M00051, partly present):
(1) L-Glutamine <=> Carbamoyl phosphate. 2 ATP + L-Glutamine + HCO3- + H2O <=> 2 ADP + Orthophosphate + L-Glutamate + Carbamoyl phosphate (R00575, EC 6.3.5.5). Catalysed by carbamoyl-phosphate synthase small subunit: carA (G3A56_15095).
(2) Carbamoyl phosphate <=> N-Carbamoyl-L-aspartate. Carbamoyl phosphate + L-Aspartate <=> Orthophosphate + N-Carbamoyl-L-aspartate (R01397, EC 2.1.3.2). Catalysed by aspartate carbamoyltransferase catalytic subunit: G3A56_04370.
(3) N-Carbamoyl-L-aspartate <=> (S)-Dihydroorotate. (S)-Dihydroorotate + H2O <=> N-Carbamoyl-L-aspartate (R01993, EC 3.5.2.3). Catalysed by dihydroorotase: G3A56_04375, pyrC (G3A56_09475), G3A56_18070.
(4) (S)-Dihydroorotate <=> Orotate. (S)-Dihydroorotate + Quinone <=> Orotate + Hydroquinone (R01868, EC 1.3.5.2). Catalysed by dihydroorotate dehydrogenase: G3A56_08645.
(5) Orotate + 5-Phospho-alpha-D-ribose 1-diphosphate <=> Orotidine 5'-phosphate. Orotidine 5'-phosphate + Diphosphate <=> Orotate + 5-Phospho-alpha-D-ribose 1-diphosphate (R01870, EC 2.4.2.10). Catalysed by orotate phosphoribosyltransferase: G3A56_09470.
(6) Orotidine 5'-phosphate <=> UMP. Orotidine 5'-phosphate <=> UMP + CO2 (R00965, EC 4.1.1.23). Catalysed by orotidine-5'-phosphate decarboxylase: pyrF (G3A56_09970).

C5 isoprenoid biosynthesis, non-mevalonate pathway (module M00096, partly present):
(1) D-Glyceraldehyde 3-phosphate + Pyruvate <=> 1-Deoxy-D-xylulose 5-phosphate. Pyruvate + D-Glyceraldehyde 3-phosphate <=> 1-Deoxy-D-xylulose 5-phosphate + CO2 (R05636, EC 2.2.1.7). Catalysed by 1-deoxy-D-xylulose-5-phosphate synthase: dxs (G3A56_07100).
(2) 1-Deoxy-D-xylulose 5-phosphate <=> 2-C-Methyl-D-erythritol 4-phosphate. 2-C-Methyl-D-erythritol 4-phosphate + NADP+ <=> 1-Deoxy-D-xylulose 5-phosphate + NADPH + H+ (R05688, EC 1.1.1.267). Catalysed by 1-deoxy-D-xylulose-5-phosphate reductoisomerase: G3A56_12710.
(3) 2-C-Methyl-D-erythritol 4-phosphate <=> 4-(Cytidine 5'-diphospho)-2-C-methyl-D-erythritol. 2-C-Methyl-D-erythritol 4-phosphate + CTP <=> 4-(Cytidine 5'-diphospho)-2-C-methyl-D-erythritol + Diphosphate (R05633, EC 2.7.7.60). Catalysed by 2-C-methyl-D-erythritol 4-phosphate cytidylyltransferase / 2-C-methyl-D-erythritol 2,4-cyclodiphosphate synthase: G3A56_03880.
(4) 4-(Cytidine 5'-diphospho)-2-C-methyl-D-erythritol <=> 2-Phospho-4-(cytidine 5'-diphospho)-2-C-methyl-D-erythritol. 4-(Cytidine 5'-diphospho)-2-C-methyl-D-erythritol + ATP <=> 2-Phospho-4-(cytidine 5'-diphospho)-2-C-methyl-D-erythritol + ADP (R05634, EC 2.7.1.148). Catalysed by 4-diphosphocytidyl-2-C-methyl-D-erythritol kinase: G3A56_07960.
(5) 2-Phospho-4-(cytidine 5'-diphospho)-2-C-methyl-D-erythritol <=> 2-C-Methyl-D-erythritol 2,4-cyclodiphosphate. 2-Phospho-4-(cytidine 5'-diphospho)-2-C-methyl-D-erythritol <=> 2-C-Methyl-D-erythritol 2,4-cyclodiphosphate + CMP (R05637, EC 4.6.1.12). Catalysed by 2-C-methyl-D-erythritol 4-phosphate cytidylyltransferase / 2-C-methyl-D-erythritol 2,4-cyclodiphosphate synthase: G3A56_03880.
(6) 2-C-Methyl-D-erythritol 2,4-cyclodiphosphate <=> 1-Hydroxy-2-methyl-2-butenyl 4-diphosphate. Reaction R08689 or R10859. No gene is listed for this step.
(7) 1-Hydroxy-2-methyl-2-butenyl 4-diphosphate <=> Isopentenyl diphosphate. 1-Hydroxy-2-methyl-2-butenyl 4-diphosphate + 2 Reduced ferredoxin + 2 H+ <=> Isopentenyl diphosphate + 2 Oxidized ferredoxin + H2O (R05884, EC 1.17.7.4). Catalysed by 4-hydroxy-3-methylbut-2-en-1-yl diphosphate reductase: ispH (G3A56_06945).
(8) Isopentenyl diphosphate <=> Dimethylallyl diphosphate. Reaction R01123. No gene is listed for this step.

Arginine biosynthesis, glutamate => acetylcitrulline => arginine (module M00845, partly present):
(1) L-Glutamate <=> N-Acetyl-L-glutamate. Acetyl-CoA + L-Glutamate <=> CoA + N-Acetyl-L-glutamate (R00259, EC 2.3.1.1). Catalysed by glutamate N-acetyltransferase / amino-acid N-acetyltransferase: argJ (G3A56_19385).
(2) N-Acetyl-L-glutamate <=> N-Acetyl-L-glutamate 5-phosphate. ATP + N-Acetyl-L-glutamate <=> ADP + N-Acetyl-L-glutamate 5-phosphate (R02649, EC 2.7.2.8). Catalysed by acetylglutamate kinase: argB (G3A56_09565).
(3) N-Acetyl-L-glutamate 5-phosphate <=> N-Acetyl-L-glutamate 5-semialdehyde. N-Acetyl-L-glutamate 5-semialdehyde + Orthophosphate + NADP+ <=> N-Acetyl-L-glutamate 5-phosphate + NADPH + H+ (R03443, EC 1.2.1.38). Catalysed by N-acetyl-gamma-glutamyl-phosphate reductase: argC (G3A56_04655).
(4) N-Acetyl-L-glutamate 5-semialdehyde <=> N-Acetylornithine. Reaction R02283. No gene is listed for this step.
(5) N-Acetylornithine + Carbamoyl phosphate <=> N-Acetyl-L-citrulline. Reaction R07245. No gene is listed for this step.
(6) N-Acetyl-L-citrulline <=> L-Citrulline. N-Acetyl-L-citrulline + H2O <=> Acetate + L-Citrulline (R09107, EC 3.5.1.16). Catalysed by acetylornithine deacetylase: argE (G3A56_18800).
(7) L-Citrulline + L-Aspartate <=> N-(L-Arginino)succinate. Reaction R01954 (G3A56_12435), as in step 2 of module M00844.
(8) N-(L-Arginino)succinate <=> L-Arginine + Fumarate. Reaction R01086 (argH), as in step 3 of module M00844.

Betaine degradation, bacteria, betaine => pyruvate (module M00975, partly present):
(1) Betaine <=> N,N-Dimethylglycine. Betaine + NADH + H+ + Oxygen <=> N,N-Dimethylglycine + NAD+ + Formaldehyde + H2O (R13016, EC 1.14.13.251). Catalysed by glycine betaine monooxygenase B: G3A56_07440.
(2) N,N-Dimethylglycine <=> Sarcosine. N,N-Dimethylglycine + Tetrahydrofolate + Electron-transferring flavoprotein <=> Sarcosine + 5,10-Methylenetetrahydrofolate + Reduced electron-transferring flavoprotein (R01565, EC 1.5.8.4). Catalysed by dimethylglycine dehydrogenase: G3A56_02985.
(3) Sarcosine <=> Glycine. Sarcosine + H2O + Oxygen <=> Glycine + Formaldehyde + Hydrogen peroxide (R00610, EC 1.5.3.1). Catalysed by sarcosine oxidase, subunit alpha: G3A56_22530; sarcosine oxidase, subunit beta: G3A56_22515; sarcosine oxidase, subunit delta: G3A56_22525; sarcosine oxidase, subunit gamma: soxG (G3A56_22535). Alternatively: Sarcosine + Tetrahydrofolate + Oxygen <=> Glycine + 5,10-Methylenetetrahydrofolate + Hydrogen peroxide (R12967, EC 1.5.3.24). Catalysed by sarcosine oxidase, subunit alpha: G3A56_22530; sarcosine oxidase, subunit beta: G3A56_22515; sarcosine oxidase, subunit delta: G3A56_22525; sarcosine oxidase, subunit gamma: soxG.
(4) Glycine <=> L-Serine. 5,10-Methylenetetrahydrofolate + Glycine + H2O <=> Tetrahydrofolate + L-Serine (R00945, EC 2.1.2.1). Catalysed by glycine hydroxymethyltransferase: G3A56_04990, G3A56_25800.
(5) L-Serine <=> Pyruvate. L-Serine <=> Pyruvate + Ammonia (R00220, EC 4.3.1.17, 4.3.1.19). Catalysed by L-serine dehydratase: G3A56_01300; threonine dehydratase: ilvA (G3A56_04850), G3A56_12115, eutB (G3A56_16930).

Methylcitrate cycle (module M00982, partly present):
(1) Oxaloacetate + Propanoyl-CoA <=> 2-Methylcitrate. Reaction R00931. No gene is listed for this step.
(2) 2-Methylcitrate <=> 2-Methyl-trans-aconitate. Reaction R11263. No gene is listed for this step.
(3) 2-Methyl-trans-aconitate <=> (Z)-But-2-ene-1,2,3-tricarboxylate. Reaction R11264. No gene is listed for this step.
(4) (Z)-But-2-ene-1,2,3-tricarboxylate <=> (2S,3R)-3-Hydroxybutane-1,2,3-tricarboxylate. (2S,3R)-3-Hydroxybutane-1,2,3-tricarboxylate <=> (Z)-But-2-ene-1,2,3-tricarboxylate + H2O (R04425, EC 4.2.1.99). Catalysed by aconitate hydratase 2 / 2-methylisocitrate dehydratase: G3A56_23410; aconitate hydratase A / 2-methylisocitrate dehydratase: acnA.
(5) (2S,3R)-3-Hydroxybutane-1,2,3-tricarboxylate <=> Succinate. (2S,3R)-3-Hydroxybutane-1,2,3-tricarboxylate <=> Pyruvate + Succinate (R00409, EC 4.1.3.30). Catalysed by isocitrate/methylisocitrate lyase: aceA.
(6) Succinate <=> Fumarate. Reaction R02164 (G3A56_12560, G3A56_12565, sdhC, sdhD), as in step 8 of module M00009.
(7) Fumarate <=> (S)-Malate. Reaction R01082 (fumC), as in step 9 of module M00009.
(8) (S)-Malate <=> Oxaloacetate. Reaction R00342 (mdh), as in step 10 of module M00009. Alternatively: Reaction R00361 (mqo), as in step 10 of module M00009.

Ornithine biosynthesis, glutamate => ornithine (module M00028, partly present):
(1) L-Glutamate <=> N-Acetyl-L-glutamate. Reaction R00259 (argJ), as in step 1 of module M00845.
(2) N-Acetyl-L-glutamate <=> N-Acetyl-L-glutamate 5-phosphate. Reaction R02649 (argB), as in step 2 of module M00845.
(3) N-Acetyl-L-glutamate 5-phosphate <=> N-Acetyl-L-glutamate 5-semialdehyde. Reaction R03443 (argC), as in step 3 of module M00845.
(4) N-Acetyl-L-glutamate 5-semialdehyde <=> N-Acetylornithine. Reaction R02283. No gene is listed for this step.
(5) N-Acetylornithine <=> L-Ornithine. N-Acetylornithine + H2O <=> Acetate + L-Ornithine (R00669, EC 3.5.1.16). Catalysed by acetylornithine deacetylase: argE. Alternatively: N-Acetylornithine + L-Glutamate <=> L-Ornithine + N-Acetyl-L-glutamate (R02282, EC 2.3.1.35). Catalysed by glutamate N-acetyltransferase / amino-acid N-acetyltransferase: argJ.

Thiamine biosynthesis, prokaryotes, AIR (+ DXP/glycine) => TMP/TPP (module M00895, partly present):
(1) Sulfur-carrier protein <=> Adenylyl-[sulfur-carrier protein]. Reaction R07459. No gene is listed for this step.
(2) Adenylyl-[sulfur-carrier protein] <=> Thiocarboxy-[sulfur-carrier protein]. Reaction R07461. No gene is listed for this step.
(3) New starting compound: Glycine <=> Iminoglycine. Glycine + Oxygen <=> Iminoglycine + Hydrogen peroxide (R07463, EC 1.4.3.19). Catalysed by glycine oxidase: thiO (G3A56_12920), G3A56_14285.
(4) 1-Deoxy-D-xylulose 5-phosphate + Iminoglycine + Thiocarboxy-[sulfur-carrier protein] <=> 2-[(2R,5Z)-2-Carboxy-4-methylthiazol-5(2H)-ylidene]ethyl phosphate. 1-Deoxy-D-xylulose 5-phosphate + Iminoglycine + Thiocarboxy-[sulfur-carrier protein] <=> 2-[(2R,5Z)-2-Carboxy-4-methylthiazol-5(2H)-ylidene]ethyl phosphate + Sulfur-carrier protein + 2 H2O (R10247, EC 2.8.1.10). Catalysed by thiazole synthase: G3A56_12930.
(5) 2-[(2R,5Z)-2-Carboxy-4-methylthiazol-5(2H)-ylidene]ethyl phosphate <=> 2-(2-Carboxy-4-methylthiazol-5-yl)ethyl phosphate. Reaction R09977. No gene is listed for this step.
(6) New starting compound: Aminoimidazole ribotide <=> 4-Amino-2-methyl-5-(phosphooxymethyl)pyrimidine. Aminoimidazole ribotide + S-Adenosyl-L-methionine <=> 4-Amino-2-methyl-5-(phosphooxymethyl)pyrimidine + 5'-Deoxyadenosine + L-Methionine + Formate + CO (R03472, EC 4.1.99.17). Catalysed by phosphomethylpyrimidine synthase: thiC (G3A56_12915).
(7) 4-Amino-2-methyl-5-(phosphooxymethyl)pyrimidine <=> 4-Amino-5-hydroxymethyl-2-methylpyrimidine diphosphate. Reaction R04509 (thiD), as in step 3 of module M00899.
(8) 4-Amino-5-hydroxymethyl-2-methylpyrimidine diphosphate + 2-(2-Carboxy-4-methylthiazol-5-yl)ethyl phosphate <=> Thiamin monophosphate. 4-Amino-5-hydroxymethyl-2-methylpyrimidine diphosphate + 2-(2-Carboxy-4-methylthiazol-5-yl)ethyl phosphate <=> Thiamin monophosphate + Diphosphate + CO2 (R10712, EC 2.5.1.3). Catalysed by thiamine-phosphate pyrophosphorylase: thiE, G3A56_20715.
(9) Thiamin monophosphate <=> Thiamin diphosphate. Reaction R00617. No gene is listed for this step.

Pyrimidine degradation, uracil => beta-alanine, thymine => 3-aminoisobutanoate (module M00046, partly present):
(1) Uracil <=> 5,6-Dihydrouracil. Reaction R00978 or R00977. No gene is listed for this step.
(2) 5,6-Dihydrouracil <=> 3-Ureidopropionate. 5,6-Dihydrouracil + H2O <=> 3-Ureidopropionate (R02269, EC 3.5.2.2). Catalysed by dihydropyrimidinase: hydA (G3A56_14040), hydA (G3A56_25605).
(3) 3-Ureidopropionate <=> beta-Alanine. 3-Ureidopropionate + H2O <=> beta-Alanine + CO2 + Ammonia (R00905, EC 3.5.1.6). Catalysed by beta-ureidopropionase / N-carbamoyl-L-amino-acid hydrolase: G3A56_14050, G3A56_21730, G3A56_25610.
(4) New starting compound: Thymine <=> (R)-5,6-Dihydrothymine. Reaction R01415 or R11026. No gene is listed for this step.
(5) (R)-5,6-Dihydrothymine <=> (R)-3-Ureidoisobutyrate. (R)-5,6-Dihydrothymine + H2O <=> (R)-3-Ureidoisobutyrate (R03055, EC 3.5.2.2). Catalysed by dihydropyrimidinase: hydA.
(6) (R)-3-Ureidoisobutyrate <=> (R)-3-Amino-2-methylpropanoate. (R)-3-Ureidoisobutyrate + H2O <=> (R)-3-Amino-2-methylpropanoate + CO2 + Ammonia (R04666, EC 3.5.1.6). Catalysed by beta-ureidopropionase / N-carbamoyl-L-amino-acid hydrolase: G3A56_14050, G3A56_21730, G3A56_25610.

Glucuronate degradation, glucuronate => pyruvate + glyceraldehyde-3P (module M00061, partly present):
(1) D-Glucuronate <=> D-Fructuronate. Reaction R01482. No gene is listed for this step.
(2) D-Fructuronate <=> D-Mannonate. D-Mannonate + NAD+ <=> D-Fructuronate + NADH + H+ (R02454, EC 1.1.1.57). Catalysed by fructuronate reductase: G3A56_22775.
(3) D-Mannonate <=> 2-Dehydro-3-deoxy-D-gluconate. D-Mannonate <=> 2-Dehydro-3-deoxy-D-gluconate + H2O (R05606, EC 4.2.1.8). Catalysed by mannonate dehydratase: uxuA (G3A56_18000).
(4) 2-Dehydro-3-deoxy-D-gluconate <=> 2-Dehydro-3-deoxy-6-phospho-D-gluconate. ATP + 2-Dehydro-3-deoxy-D-gluconate <=> ADP + 2-Dehydro-3-deoxy-6-phospho-D-gluconate (R01541, EC 2.7.1.45). Catalysed by 2-dehydro-3-deoxygluconokinase: G3A56_14455.
(5) 2-Dehydro-3-deoxy-6-phospho-D-gluconate <=> Pyruvate + D-Glyceraldehyde 3-phosphate. Reaction R05605 (G3A56_24315), as in step 4 of module M00008.

Histidine degradation, histidine => N-formiminoglutamate => glutamate (module M00045, partly present):
(1) L-Histidine <=> Urocanate. L-Histidine <=> Urocanate + Ammonia (R01168, EC 4.3.1.3). Catalysed by histidine ammonia-lyase: hutH (G3A56_21665), G3A56_21750.
(2) Urocanate <=> 4-Imidazolone-5-propanoate. 4-Imidazolone-5-propanoate <=> Urocanate + H2O (R02914, EC 4.2.1.49). Catalysed by urocanate hydratase: G3A56_21655, G3A56_21740.
(3) 4-Imidazolone-5-propanoate <=> N-Formimino-L-glutamate. 4-Imidazolone-5-propanoate + H2O <=> N-Formimino-L-glutamate (R02288, EC 3.5.2.7). Catalysed by imidazolonepropionase: G3A56_21670.
(4) N-Formimino-L-glutamate <=> N-Formyl-L-glutamate. Reaction R02286. No gene is listed for this step.
(5) N-Formyl-L-glutamate <=> L-Glutamate. N-Formyl-L-glutamate + H2O <=> Formate + L-Glutamate (R00525, EC 3.5.1.68). Catalysed by N-formylglutamate deformylase: hutG (G3A56_21660).

NAD biosynthesis, aspartate => quinolinate => NAD (module M00115, partly present):
(1) L-Aspartate <=> Iminoaspartate. Reaction R00481 or R07410 or R07407. No gene is listed for this step.
(2) Iminoaspartate <=> Quinolinate. Reaction R04292. No gene is listed for this step.
(3) Quinolinate <=> Nicotinate D-ribonucleotide. Nicotinate D-ribonucleotide + Diphosphate + CO2 <=> Quinolinate + 5-Phospho-alpha-D-ribose 1-diphosphate (R03348, EC 2.4.2.19). Catalysed by nicotinate-nucleotide pyrophosphorylase (carboxylating): G3A56_22665.
(4) Nicotinate D-ribonucleotide <=> Deamino-NAD+. ATP + Nicotinate D-ribonucleotide <=> Diphosphate + Deamino-NAD+ (R03005, EC 2.7.7.18). Catalysed by nicotinate-nucleotide adenylyltransferase: G3A56_11900.
(5) Deamino-NAD+ <=> NAD+. ATP + Deamino-NAD+ + Ammonia <=> AMP + Diphosphate + NAD+ (R00189, EC 6.3.1.5). Catalysed by NAD+ synthase: G3A56_02855, nadE (G3A56_23435). Alternatively: ATP + Deamino-NAD+ + L-Glutamine + H2O <=> AMP + Diphosphate + NAD+ + L-Glutamate (R00257, EC 6.3.5.1). Catalysed by NAD+ synthase (glutamine-hydrolysing): G3A56_24855.

Galactonate degradation, De Ley-Doudoroff pathway, galactonate => glycerate-3P (module M00552, partly present):
(1) D-Galactonate <=> 2-Dehydro-3-deoxy-D-galactonate. Reaction R03033. No gene is listed for this step.
(2) 2-Dehydro-3-deoxy-D-galactonate <=> 2-Dehydro-3-deoxy-6-phospho-D-galactonate. ATP + 2-Dehydro-3-deoxy-D-galactonate <=> ADP + 2-Dehydro-3-deoxy-6-phospho-D-galactonate (R03387, EC 2.7.1.58). Catalysed by 2-dehydro-3-deoxygalactonokinase: G3A56_07560, G3A56_13060.
(3) 2-Dehydro-3-deoxy-6-phospho-D-galactonate <=> D-Glyceraldehyde 3-phosphate. 2-Dehydro-3-deoxy-6-phospho-D-galactonate <=> Pyruvate + D-Glyceraldehyde 3-phosphate (R01064, EC 4.1.2.21). Catalysed by 2-dehydro-3-deoxyphosphogalactonate aldolase: G3A56_07565.
(4) D-Glyceraldehyde 3-phosphate <=> 3-Phospho-D-glyceroyl phosphate. Reaction R01061 (gap), as in step 2 of module M00002.
(5) 3-Phospho-D-glyceroyl phosphate <=> 3-Phospho-D-glycerate. Reaction R01512 (G3A56_20655), as in step 3 of module M00002.

Leucine biosynthesis, 2-oxoisovalerate => 2-oxoisocaproate (module M00432, partly present):
(1) 3-Methyl-2-oxobutanoic acid + Acetyl-CoA <=> alpha-Isopropylmalate. alpha-Isopropylmalate + CoA <=> Acetyl-CoA + 3-Methyl-2-oxobutanoic acid + H2O (R01213, EC 2.3.3.13). Catalysed by 2-isopropylmalate synthase: leuA (G3A56_14630).
(2) alpha-Isopropylmalate => (2R,3S)-3-Isopropylmalate. alpha-Isopropylmalate <=> 2-Isopropylmaleate + H2O (R03968, EC 4.2.1.33). Catalysed by 3-isopropylmalate/(R)-2-methylmalate dehydratase large subunit: leuC (G3A56_12225). Then: (2R,3S)-3-Isopropylmalate <=> 2-Isopropylmaleate + H2O (R04001, EC 4.2.1.33). Catalysed by 3-isopropylmalate/(R)-2-methylmalate dehydratase large subunit: leuC.
(3) (2R,3S)-3-Isopropylmalate <=> 4-Methyl-2-oxopentanoate. (2R,3S)-3-Isopropylmalate + NAD+ <=> (2S)-2-Isopropyl-3-oxosuccinate + NADH + H+ (R04426, EC 1.1.1.85). Catalysed by 3-isopropylmalate dehydrogenase: leuB (G3A56_11835). Then: 4-Methyl-2-oxopentanoate + CO2 <=> (2S)-2-Isopropyl-3-oxosuccinate (R01652). Non-enzymatic.

Pyrimidine deoxyribonucleotide biosynthesis, UDP => dTTP (module M00938, partly present):
(1) UDP <=> dUDP. Reaction R02018 (G3A56_01435, nrdE, nrdF), as in step 7 of module M00053.
(2) dUDP <=> dUTP. Reaction R02331 (ndk), as in step 8 of module M00053.
(3) dUTP <=> dUMP. Reaction R02100. No gene is listed for this step.
(4) dUMP <=> dTMP. Reaction R02101 or R06613. No gene is listed for this step.
(5) dTMP <=> dTDP. ATP + dTMP <=> ADP + dTDP (R02094, EC 2.7.4.9). Catalysed by dTMP kinase: G3A56_03580.
(6) dTDP <=> dTTP. ATP + dTDP <=> ADP + dTTP (R02093, EC 2.7.4.6). Catalysed by nucleoside-diphosphate kinase: ndk.

Phenylalanine biosynthesis, chorismate => phenylpyruvate => phenylalanine (module M00024, partly present):
(1) Chorismate <=> Prephenate (R01715, EC 5.4.99.5). Catalysed by chorismate mutase: G3A56_12275.
(2) Prephenate <=> Phenylpyruvate. Prephenate <=> Phenylpyruvate + H2O + CO2 (R01373, EC 4.2.1.51). Catalysed by prephenate dehydratase: G3A56_11135.
(3) Phenylpyruvate <=> L-Phenylalanine. L-Phenylalanine + 2-Oxoglutarate <=> Phenylpyruvate + L-Glutamate (R00694, EC 2.6.1.1, 2.6.1.9). Catalysed by aspartate aminotransferase: G3A56_14975; histidinol-phosphate aminotransferase: G3A56_05755, G3A56_19845.

GABA (gamma-Aminobutyrate) shunt (module M00027, partly present):
(1) L-Glutamate <=> 4-Aminobutanoate. Reaction R00261. No gene is listed for this step.
(2) 4-Aminobutanoate <=> Succinate semialdehyde. 4-Aminobutanoate + Pyruvate <=> Succinate semialdehyde + L-Alanine (R10178, EC 2.6.1.96). Catalysed by 4-aminobutyrate---pyruvate transaminase: G3A56_18235.
(3) Succinate semialdehyde <=> Succinate. Succinate semialdehyde + NAD+ + H2O <=> Succinate + NADH + H+ (R00713, EC 1.2.1.16). Catalysed by succinate-semialdehyde dehydrogenase / glutarate-semialdehyde dehydrogenase: G3A56_18825, G3A56_19290. Alternatively: Succinate semialdehyde + NADP+ + H2O <=> Succinate + NADPH + H+ (R00714, EC 1.2.1.16, 1.2.1.79). Catalysed by succinate-semialdehyde dehydrogenase / glutarate-semialdehyde dehydrogenase: G3A56_18825, G3A56_19290.

CMP-KDO biosynthesis, ribulose-5P => CMP-KDO (module M00063, partly present):
(1) D-Ribulose 5-phosphate <=> D-Arabinose 5-phosphate. D-Arabinose 5-phosphate <=> D-Ribulose 5-phosphate (R01530, EC 5.3.1.13). Catalysed by arabinose-5-phosphate isomerase: G3A56_20835.
(2) D-Arabinose 5-phosphate <=> 3-Deoxy-D-manno-octulosonate 8-phosphate. 3-Deoxy-D-manno-octulosonate 8-phosphate + Orthophosphate <=> Phosphoenolpyruvate + D-Arabinose 5-phosphate + H2O (R03254, EC 2.5.1.55). Catalysed by 2-dehydro-3-deoxyphosphooctonate aldolase (KDO 8-P synthase): kdsA (G3A56_03955).
(3) 3-Deoxy-D-manno-octulosonate 8-phosphate <=> 3-Deoxy-D-manno-octulosonate. Reaction R03350. No gene is listed for this step.
(4) 3-Deoxy-D-manno-octulosonate <=> CMP-3-deoxy-D-manno-octulosonate. CTP + 3-Deoxy-D-manno-octulosonate <=> Diphosphate + CMP-3-deoxy-D-manno-octulosonate (R03351, EC 2.7.7.38). Catalysed by 3-deoxy-manno-octulosonate cytidylyltransferase (CMP-KDO synthetase): G3A56_11130.

C1-unit interconversion, prokaryotes (module M00140, partly present):
(1) Tetrahydrofolate <=> 5,10-Methylenetetrahydrofolate. Reaction R00945 (G3A56_04990, G3A56_25800), as in step 4 of module M00975.
(2) 5,10-Methylenetetrahydrofolate <=> 5,10-Methenyltetrahydrofolate. 5,10-Methylenetetrahydrofolate + NADP+ <=> 5,10-Methenyltetrahydrofolate + NADPH (R01220, EC 1.5.1.5). Catalysed by methylenetetrahydrofolate dehydrogenase (NADP+) / methenyltetrahydrofolate cyclohydrolase: folD (G3A56_08140), folD (G3A56_25805).
(3) 5,10-Methenyltetrahydrofolate <=> 10-Formyltetrahydrofolate. 5,10-Methenyltetrahydrofolate + H2O <=> 10-Formyltetrahydrofolate + H+ (R01655, EC 3.5.4.9). Catalysed by methylenetetrahydrofolate dehydrogenase (NADP+) / methenyltetrahydrofolate cyclohydrolase: folD.
(4) 10-Formyltetrahydrofolate <=> Tetrahydrofolate. Reaction R00943. No gene is listed for this step.

Pantothenate biosynthesis, valine/L-aspartate => pantothenate (module M00119, partly present):
(1) L-Valine <=> 3-Methyl-2-oxobutanoic acid. Reaction R01214 (G3A56_06460), as in step 5 of module M00019.
